One subsystem of AGORA2 Streptococcus mutans M2A, a genome-scale metabolic model of Streptococcus mutans M2A, version 2.01: 7 reactions and 2 genes.

1. Ferrochelatase, Cytosol
   Fe2+ + Protoporphyrin => 2 proton + Protoheme  (cytosol)
   Genes: SMU74_RS03165

2. glutamate-1-semialdehyde aminotransferase, EC 5.4.3.8
   L-Glutamate 1-semialdehyde <=> 5-Amino-4-oxopentanoate  (cytosol)

3. Porphobilinogen Synthase, EC 4.2.1.24
   2 5-Amino-4-oxopentanoate => 2 Water + proton + Porphobilinogen  (cytosol)

4. Hydroxymethylbilane Synthase, EC 2.5.1.61, 4.3.1.8
   Water + 4 Porphobilinogen => Hydroxymethylbilane + 4 Ammonium  (cytosol)

5. Uroporphyrinogen-Iii Synthase, EC 4.2.1.75
   Hydroxymethylbilane => Water + Uroporphyrinogen III  (cytosol)

6. Uroporphyrinogen Decarboxylase (Uroporphyrinogen Iii), EC 4.1.1.37
   4 proton + Uroporphyrinogen III => 4 Carbon dioxide + Coproporphyrinogen III  (cytosol)

7. Coproporphyrinogen Oxidase (O2 Required), EC 1.3.3.3
   Coproporphyrinogen III + 2 proton + O2 => 2 Carbon dioxide + 2 Water + Protoporphyrinogen IX  (cytosol)
   Genes: SMU74_RS00990

Genes: SMU74_RS00990, SMU74_RS03165

Subsystem: Heme synthesis